# Cardiolipin Biosynthesis CL(20:3(11Z,14Z,17Z)/22:6(4Z,7Z,10Z,13Z,16Z,19Z)/22:5(7Z,10Z,13Z,16Z,19Z)/20:2(11Z,14Z)) (SMP0343656)

Organism: Mus musculus
Category: Metabolite Pathway / Metabolic

## Summary
Cardiolipin (CL) is an important component of the inner mitochondrial membrane where it constitutes about 20% of the total lipid composition. It is essential for the optimal function of numerous enzymes that are involved in mitochondrial energy metabolism (Wikipedia). Cardiolipin biosynthesis occurs mainly in the mitochondria, but there also exists an alternative synthesis route for CDP-diacylglycerol that takes place in the endoplasmic reticulum. This second route may supplement this pathway. All membrane-localized enzymes are coloured dark green in the image. First, dihydroxyacetone phosphate (or glycerone phosphate) from glycolysis is used by the cytosolic enzyme glycerol-3-phosphate dehydrogenase [NAD(+)] to synthesize sn-glycerol 3-phosphate. Second, the mitochondrial outer membrane enzyme glycerol-3-phosphate acyltransferase esterifies an acyl-group to the sn-1 position of sn-glycerol 3-phosphate to form 1-acyl-sn-glycerol 3-phosphate (lysophosphatidic acid or LPA). Third, the enzyme 1-acyl-sn-glycerol-3-phosphate acyltransferase converts LPA into phosphatidic acid (PA or 1,2-diacyl-sn-glycerol 3-phosphate) by esterifying an acyl-group to the sn-2 position of the glycerol backbone. PA is then transferred to the inner mitochondrial membrane to continue cardiolipin synthesis. Fourth, magnesium-dependent phosphatidate cytidylyltransferase catalyzes the conversion of PA into CDP-diacylglycerol. Fifth, CDP-diacylglycerol--glycerol-3-phosphate 3-phosphatidyltransferase synthesizes phosphatidylglycerophosphate (PGP). Sixth, phosphatidylglycerophosphatase and protein-tyrosine phosphatase dephosphorylates PGP to form phosphatidylglycerol (PG). Last, cardiolipin synthase catalyzes the synthesis of cardiolipin by transferring a phosphatidyl group from a second CDP-diacylglycerol to PG. It requires a divalent metal cation cofactor.

## Reactions among these elements
1. Dihydroxyacetone phosphate + NADH => Glycerol 3-phosphate + NAD; enzyme: Glycerol-3-phosphate dehydrogenase [NAD(+)], cytoplasmic (Gpd1)

## Proteins
Glycerol-3-phosphate dehydrogenase [NAD(+)], cytoplasmic (Gpd1, P13707); 1-Acyl-sn-glycerol-3-phosphate acyltransferase epsilon (Agpat5, Q9D1E8); Phosphatidate cytidylyltransferase 2 (Cds2, Q99L43); CDP-diacylglycerol--glycerol-3-phosphate 3-phosphatidyltransferase, mitochondrial (Pgs1, Q8BHF7); Phosphatidylglycerophosphatase and protein-tyrosine phosphatase 1 (Ptpmt1, Q66GT5)

## Metabolites
Cytidine monophosphate; Cytidine triphosphate; Dihydroxyacetone phosphate; Docosahexaenoyl-CoA; Eicosatrienoyl-CoA; Glycerol 3-phosphate; NAD; NADH; PG(16:0/16:0)

## References
PMID 3027100, PMID 3755721, PMID 3015943, PMID 1721057, PMID 16682971, PMID 16141072